Pathway: Biosynthesis of secondary metabolites - Pseudomonas cannabina pv. alisalensis (part 3 of 3)
KEGG pathway pcab01110
Organism: Pseudomonas cannabina pv. alisalensis (Prokaryotes > Bacteria > other Gammaproteobacteria > Pseudomonas)
The steps and any description are KEGG's general ones. This genome's genes are matched to them by orthology.

## Further reactions
- N-Acetyl-L-glutamate 5-semialdehyde <=> N-Acetyl-L-glutamate 5-phosphate. N-Acetyl-L-glutamate 5-semialdehyde + Orthophosphate + NADP+ <=> N-Acetyl-L-glutamate 5-phosphate + NADPH + H+ (R03443, EC 1.2.1.38). Catalysed by N-acetyl-gamma-glutamyl-phosphate reductase: JGS08_02200.
- L-Ornithine <=> Putrescine. L-Ornithine <=> Putrescine + CO2 (R00670, EC 4.1.1.17). Catalysed by ornithine decarboxylase: JGS08_22380.
- S-Adenosylmethioninamine + Putrescine <=> Spermidine. S-Adenosylmethioninamine + Putrescine <=> 5'-Methylthioadenosine + Spermidine (R01920, EC 2.5.1.16). Catalysed by spermidine synthase: speE (JGS08_17520).
- sn-Glycerol 3-phosphate <=> Glycerone phosphate. sn-Glycerol 3-phosphate + NAD+ <=> Glycerone phosphate + NADH + H+ (R00842, EC 1.1.1.94). Catalysed by glycerol-3-phosphate dehydrogenase (NAD(P)+): JGS08_16765.
- sn-Glycerol 3-phosphate <=> Glycerone phosphate. sn-Glycerol 3-phosphate + NADP+ <=> Glycerone phosphate + NADPH + H+ (R00844, EC 1.1.1.94). Catalysed by glycerol-3-phosphate dehydrogenase (NAD(P)+): JGS08_16765.
- sn-Glycerol 3-phosphate <=> Glycerone phosphate. sn-Glycerol 3-phosphate + FAD <=> Glycerone phosphate + FADH2 (R00848, EC 1.1.5.3). Catalysed by glycerol-3-phosphate dehydrogenase: glpD (JGS08_20200).
- sn-Glycerol 3-phosphate <=> 1-Acyl-sn-glycerol 3-phosphate. sn-Glycerol 3-phosphate + Acyl-CoA <=> 1-Acyl-sn-glycerol 3-phosphate + CoA (R00851, EC 2.3.1.15). Catalysed by glycerol-3-phosphate O-acyltransferase: plsB (JGS08_07550).
- sn-Glycerol 3-phosphate <=> 1-Acyl-sn-glycerol 3-phosphate. Acyl phosphate + sn-Glycerol 3-phosphate <=> 1-Acyl-sn-glycerol 3-phosphate + Orthophosphate (R12241, EC 2.3.1.275). Catalysed by acyl phosphate:glycerol-3-phosphate acyltransferase: plsY (JGS08_01885).
- D-Ribulose 5-phosphate <=> D-Xylulose 5-phosphate (R01529, EC 5.1.3.1). Catalysed by ribulose-phosphate 3-epimerase: rpe (JGS08_02005).
- 2-Polyprenyl-6-methoxyphenol <=> 2-Polyprenyl-6-methoxy-1,4-benzoquinone. 2-Polyprenyl-6-methoxyphenol + Oxygen <=> 2-Polyprenyl-6-methoxy-1,4-benzoquinone + H2O (R08773, EC 1.14.13.-). Catalysed by 2-octaprenyl-6-methoxyphenol hydroxylase: ubiH.
- 2-Polyprenyl-6-methoxy-1,4-benzoquinone <=> 2-Polyprenyl-3-methyl-6-methoxy-1,4-benzoquinone. 2-Polyprenyl-6-methoxy-1,4-benzoquinone + S-Adenosyl-L-methionine <=> 2-Polyprenyl-3-methyl-6-methoxy-1,4-benzoquinone + S-Adenosyl-L-homocysteine (R08774). Catalysed by demethylmenaquinone methyltransferase / 2-methoxy-6-polyprenyl-1,4-benzoquinol methylase: ubiE.
- 2-Polyprenyl-3-methyl-6-methoxy-1,4-benzoquinone <=> 2-Polyprenyl-3-methyl-5-hydroxy-6-methoxy-1,4-benzoquinone. 2-Polyprenyl-3-methyl-6-methoxy-1,4-benzoquinone + Reduced acceptor + Oxygen <=> 2-Polyprenyl-3-methyl-5-hydroxy-6-methoxy-1,4-benzoquinone + Acceptor + H2O (R08775, EC 1.14.13.-). Catalysed by 3-demethoxyubiquinol 3-hydroxylase: coq7.
- D-Fructose 1,6-bisphosphate <=> Glycerone phosphate + D-Glyceraldehyde 3-phosphate (R01068, EC 4.1.2.13). Catalysed by fructose-bisphosphate aldolase, class II: fba (JGS08_24560).
- D-Glyceraldehyde 3-phosphate <=> Glycerone phosphate (R01015, EC 5.3.1.1). Catalysed by triosephosphate isomerase (TIM): JGS08_21900.
- D-Glyceraldehyde 3-phosphate <=> 3-Phospho-D-glyceroyl phosphate. D-Glyceraldehyde 3-phosphate + Orthophosphate + NAD+ <=> 3-Phospho-D-glyceroyl phosphate + NADH + H+ (R01061, EC 1.2.1.12). Catalysed by glyceraldehyde 3-phosphate dehydrogenase (phosphorylating): JGS08_17395, gap (JGS08_19300).
- D-Glyceraldehyde 3-phosphate + D-Fructose 6-phosphate <=> D-Erythrose 4-phosphate + D-Xylulose 5-phosphate. D-Fructose 6-phosphate + D-Glyceraldehyde 3-phosphate <=> D-Erythrose 4-phosphate + D-Xylulose 5-phosphate (R01067, EC 2.2.1.1). Catalysed by transketolase: JGS08_15600, JGS08_15605, JGS08_18915, JGS08_18920, tkt (JGS08_24590).
- D-Glyceraldehyde 3-phosphate + Sedoheptulose 7-phosphate <=> D-Xylulose 5-phosphate + D-Ribose 5-phosphate. Sedoheptulose 7-phosphate + D-Glyceraldehyde 3-phosphate <=> D-Ribose 5-phosphate + D-Xylulose 5-phosphate (R01641, EC 2.2.1.1). Catalysed by transketolase: JGS08_15600, JGS08_15605, JGS08_18915, JGS08_18920, tkt.
- D-Ribose 5-phosphate <=> 5-Phospho-alpha-D-ribose 1-diphosphate. ATP + D-Ribose 5-phosphate <=> AMP + 5-Phospho-alpha-D-ribose 1-diphosphate (R01049, EC 2.7.6.1). Catalysed by ribose-phosphate pyrophosphokinase: JGS08_05110.
- D-Ribose 5-phosphate <=> D-Ribulose 5-phosphate (R01056, EC 5.3.1.6). Catalysed by ribose 5-phosphate isomerase A: rpiA (JGS08_24885).
- D-Glyceraldehyde 3-phosphate + Sedoheptulose 7-phosphate <=> D-Erythrose 4-phosphate + D-Fructose 6-phosphate. Sedoheptulose 7-phosphate + D-Glyceraldehyde 3-phosphate <=> D-Erythrose 4-phosphate + D-Fructose 6-phosphate (R08575, EC 2.2.1.2). Catalysed by transaldolase: tal (JGS08_17240).
- D-Fructose 6-phosphate <=> D-Fructose 1,6-bisphosphate. D-Fructose 1,6-bisphosphate + H2O <=> D-Fructose 6-phosphate + Orthophosphate (R00762, EC 3.1.3.11). Catalysed by fructose-1,6-bisphosphatase I: JGS08_24280.
- L-2-Aminoadipate <=> 2-Oxoadipate. L-2-Aminoadipate + 2-Oxoglutarate <=> 2-Oxoadipate + L-Glutamate (R01939, EC 2.6.1.39). Catalysed by 2-aminoadipate transaminase: JGS08_17630.
- 2-Oxoadipate <=> Glutaryl-CoA. 2-Oxoadipate + CoA + NAD+ <=> Glutaryl-CoA + CO2 + NADH + H+ (R01933, EC 1.2.1.-). Catalysed by dihydrolipoyl dehydrogenase: lpdA; 2-oxoglutarate dehydrogenase E2 component (dihydrolipoamide succinyltransferase): odhB.
- Glutaryl-CoA <=> Crotonoyl-CoA. Glutaryl-CoA + Electron-transferring flavoprotein <=> Crotonoyl-CoA + Reduced electron-transferring flavoprotein + CO2 (R02488, EC 1.3.8.6). Catalysed by glutaryl-CoA dehydrogenase: JGS08_26100.
- Indole <=> L-Tryptophan. L-Serine + Indole <=> L-Tryptophan + H2O (R00674, EC 4.2.1.20). Catalysed by tryptophan synthase alpha chain: JGS08_27005; tryptophan synthase beta chain: trpB.
- S-Adenosyl-L-methionine <=> S-Adenosylmethioninamine. S-Adenosyl-L-methionine + H+ <=> S-Adenosylmethioninamine + CO2 (R00178, EC 4.1.1.50). Catalysed by S-adenosylmethionine decarboxylase: speD (JGS08_02170).
- Shikimate <=> 3-Dehydroshikimate. Shikimate + PQQ <=> 3-Dehydroshikimate + PQQH2 (R02415, EC 1.1.5.8). Catalysed by quinate dehydrogenase (quinone): JGS08_15250.
- L-Arginine <=> Urea + L-Ornithine. L-Arginine + H2O <=> L-Ornithine + Urea (R00551, EC 3.5.3.1). Catalysed by arginase: JGS08_15475.
- Urea <=> Urea-1-carboxylate. ATP + Urea + HCO3- <=> ADP + Orthophosphate + Urea-1-carboxylate (R00774, EC 6.3.4.6). Catalysed by urea/guanidine carboxylase: JGS08_20560.
- Urea-1-carboxylate <=> CO2. Urea-1-carboxylate + H2O <=> 2 CO2 + 2 Ammonia (R00005, EC 3.5.1.54). Catalysed by allophanate hydrolase: atzF (JGS08_18980), atzF (JGS08_20565).
- L-Arginine <=> Agmatine. L-Arginine <=> Agmatine + CO2 (R00566, EC 4.1.1.19). Catalysed by arginine decarboxylase: speA (JGS08_23115).
- Agmatine <=> N-Carbamoylputrescine. Agmatine + H2O <=> N-Carbamoylputrescine + Ammonia (R01416, EC 3.5.3.12). Catalysed by agmatine deiminase: aguA (JGS08_25770).
- Propanoyl-CoA <=> (S)-Methylmalonyl-CoA. ATP + Propanoyl-CoA + HCO3- <=> ADP + Orthophosphate + (S)-Methylmalonyl-CoA (R01859, EC 6.4.1.3). Catalysed by acetyl-CoA/propionyl-CoA/long-chain acyl-CoA carboxylase, biotin carboxylase, biotin carboxyl carrier protein: JGS08_23980.
- Prephenate <=> 3-(4-Hydroxyphenyl)pyruvate. Prephenate + NAD+ <=> 3-(4-Hydroxyphenyl)pyruvate + CO2 + NADH + H+ (R01728, EC 1.3.1.12). Catalysed by cyclohexadieny/prephenate dehydrogenase / 3-phosphoshikimate 1-carboxyvinyltransferase: JGS08_06535.
- Isocitrate <=> Oxalosuccinate. Isocitrate + NADP+ <=> Oxalosuccinate + NADPH + H+ (R01899, EC 1.1.1.42). Catalysed by isocitrate dehydrogenase: JGS08_10970.
- Oxalosuccinate <=> 2-Oxoglutarate. Oxalosuccinate <=> 2-Oxoglutarate + CO2 (R00268, EC 1.1.1.42). Catalysed by isocitrate dehydrogenase: JGS08_10970.
- (S)-Malate <=> Oxaloacetate. (S)-Malate + Quinone <=> Oxaloacetate + Hydroquinone (R00361, EC 1.1.5.4). Catalysed by malate dehydrogenase (quinone): mqo (JGS08_05275), mqo (JGS08_14295).
- (S)-Malate <=> Fumarate. (S)-Malate <=> Fumarate + H2O (R01082, EC 4.2.1.2). Catalysed by fumarate hydratase, class I: JGS08_21200; fumarate hydratase, class II: JGS08_06450.
- D-Glucose 1-phosphate <=> alpha-D-Glucose 6-phosphate (R00959, EC 5.4.2.2). Catalysed by phosphoglucomutase: JGS08_12315; phosphomannomutase / phosphoglucomutase: JGS08_00140.
- alpha-D-Glucose 6-phosphate <=> beta-D-Glucose 6-phosphate (R02739, EC 5.1.3.15, 5.3.1.9). Catalysed by glucose-6-phosphate 1-epimerase: JGS08_26260; glucose-6-phosphate isomerase: pgi (JGS08_04390).
- beta-D-Glucose 6-phosphate <=> D-Glucono-1,5-lactone 6-phosphate. beta-D-Glucose 6-phosphate + NADP+ <=> D-Glucono-1,5-lactone 6-phosphate + NADPH + H+ (R02736, EC 1.1.1.363, 1.1.1.49). Catalysed by glucose-6-phosphate 1-dehydrogenase: JGS08_12090, zwf (JGS08_19240).
- D-Glucono-1,5-lactone 6-phosphate <=> 6-Phospho-D-gluconate. D-Glucono-1,5-lactone 6-phosphate + H2O <=> 6-Phospho-D-gluconate (R02035, EC 3.1.1.31). Catalysed by 6-phosphogluconolactonase: pgl (JGS08_19235); 6-phosphogluconolactonase: JGS08_09295, JGS08_13760.
- 6-Phospho-D-gluconate <=> D-Ribulose 5-phosphate. 6-Phospho-D-gluconate + NADP+ <=> D-Ribulose 5-phosphate + CO2 + NADPH + H+ (R01528, EC 1.1.1.44). Catalysed by 6-phosphogluconate dehydrogenase: gnd (JGS08_12085).
- 6-Phospho-D-gluconate <=> D-Ribulose 5-phosphate. 6-Phospho-D-gluconate + NAD+ <=> D-Ribulose 5-phosphate + CO2 + NADH + H+ (R10221, EC 1.1.1.343). Catalysed by 6-phosphogluconate dehydrogenase: gnd.
- beta-D-Glucose 6-phosphate <=> D-Glucono-1,5-lactone 6-phosphate. beta-D-Glucose 6-phosphate + NAD+ <=> D-Glucono-1,5-lactone 6-phosphate + NADH + H+ (R10907, EC 1.1.1.363). Catalysed by glucose-6-phosphate 1-dehydrogenase: JGS08_12090, zwf.
- alpha-D-Glucose 6-phosphate <=> beta-D-Fructose 6-phosphate (R02740, EC 5.3.1.9). Catalysed by glucose-6-phosphate isomerase: pgi.
- alpha-D-Glucose 6-phosphate <=> D-Fructose 6-phosphate (R13199, EC 5.3.1.9). Catalysed by glucose-6-phosphate isomerase: pgi.
- D-Glucose 1-phosphate <=> D-Glucose 6-phosphate (R08639, EC 5.4.2.2). Catalysed by phosphoglucomutase: JGS08_12315; phosphomannomutase / phosphoglucomutase: JGS08_00140.
- D-Glucose 6-phosphate <=> D-Glucose. ATP + D-Glucose <=> ADP + D-Glucose 6-phosphate (R00299, EC 2.7.1.2). Catalysed by glucokinase: JGS08_19290.
- D-Glucono-1,5-lactone <=> D-Gluconic acid. D-Glucono-1,5-lactone + H2O <=> D-Gluconic acid (R01519, EC 3.1.1.17). Catalysed by gluconolactonase: JGS08_19055.
- D-Gluconic acid <=> 6-Phospho-D-gluconate. ATP + D-Gluconic acid <=> ADP + 6-Phospho-D-gluconate (R01737, EC 2.7.1.12). Catalysed by gluconokinase: JGS08_10215.
- D-Glucose <=> D-Glucono-1,5-lactone. D-Glucose + Ubiquinone <=> D-Glucono-1,5-lactone + Ubiquinol (R06620, EC 1.1.5.2). Catalysed by quinoprotein glucose dehydrogenase: JGS08_13410, JGS08_20325.
- D-Glucose 6-phosphate <=> D-Fructose 6-phosphate (R00771, EC 5.3.1.9). Catalysed by glucose-6-phosphate isomerase: pgi.
- 1D-myo-Inositol 3-phosphate <=> myo-Inositol. 1D-myo-Inositol 3-phosphate + H2O <=> myo-Inositol + Orthophosphate (R01187, EC 3.1.3.25). Catalysed by myo-inositol-1(or 4)-monophosphatase: JGS08_02620, JGS08_18650.
- myo-Inositol <=> 2,4,6/3,5-Pentahydroxycyclohexanone. myo-Inositol + NAD+ <=> 2,4,6/3,5-Pentahydroxycyclohexanone + NADH + H+ (R01183, EC 1.1.1.18). Catalysed by myo-inositol 2-dehydrogenase / D-chiro-inositol 1-dehydrogenase: JGS08_10560, JGS08_20880.
- 1-Amino-1-deoxy-scyllo-inositol 4-phosphate <=> 1-Guanidino-1-deoxy-scyllo-inositol 4-phosphate. L-Arginine + 1-Amino-1-deoxy-scyllo-inositol 4-phosphate <=> L-Ornithine + 1-Guanidino-1-deoxy-scyllo-inositol 4-phosphate (R03477, EC 2.1.4.2). Catalysed by scyllo-inosamine-4-phosphate amidinotransferase 1: JGS08_12420.
- Starch <=> D-Glucose 1-phosphate. Starch + Orthophosphate <=> Amylose + D-Glucose 1-phosphate (R02111, EC 2.4.1.1). Catalysed by glycogen phosphorylase: JGS08_24265; 4-alpha-glucanotransferase: malQ (JGS08_12060).
- Starch <=> Maltose + Dextrin. Starch <=> Dextrin + Maltose (R02112, EC 3.2.1.1). Catalysed by maltose alpha-D-glucosyltransferase / alpha-amylase: treS (JGS08_13780).
- Maltodextrin <=> Maltose. Maltodextrin + H2O <=> Maltose (R11262, EC 3.2.1.1). Catalysed by maltose alpha-D-glucosyltransferase / alpha-amylase: treS.
- L-Homoserine <=> O-Succinyl-L-homoserine. Succinyl-CoA + L-Homoserine <=> CoA + O-Succinyl-L-homoserine (R01777, EC 2.3.1.46). Catalysed by homoserine O-acetyltransferase/O-succinyltransferase: JGS08_24110.
- Succinate <=> Succinyl-CoA. ATP + Succinate + CoA <=> ADP + Orthophosphate + Succinyl-CoA (R00405, EC 6.2.1.5). Catalysed by succinyl-CoA synthetase alpha subunit: sucD (JGS08_16810); succinyl-CoA synthetase beta subunit: sucC (JGS08_16815).
- Succinate <=> Fumarate. Quinone + Succinate <=> Hydroquinone + Fumarate (R02164, EC 1.3.5.1). Catalysed by succinate dehydrogenase flavoprotein subunit: JGS08_16840; succinate dehydrogenase iron-sulfur subunit: JGS08_16835; succinate dehydrogenase cytochrome b subunit: sdhC (JGS08_16850); succinate dehydrogenase membrane anchor subunit: sdhD (JGS08_16845).
- L-Threonine <=> Glycine. L-Threonine <=> Glycine + Acetaldehyde (R00751, EC 4.1.2.48). Catalysed by threonine aldolase: JGS08_01040, ltaE (JGS08_07020).
- L-Threonine <=> 2-Oxobutanoate. L-Threonine <=> 2-Oxobutanoate + Ammonia (R00996, EC 4.3.1.19). Catalysed by threonine dehydratase: ilvA.
- Links Echinenone and 3'-Hydroxyechinenone. Echinenone + 2 Reduced ferredoxin + H+ + Oxygen <=> 3'-Hydroxyechinenone + 2 Oxidized ferredoxin + H2O (R07561, EC 1.14.15.24). Catalysed by beta-carotene 3-hydroxylase: JGS08_13495.
- Links 3'-Hydroxyechinenone and Adonixanthin. 3'-Hydroxyechinenone + 2 Reduced ferredoxin + H+ + Oxygen <=> Adonixanthin + 2 Oxidized ferredoxin + H2O (R07569, EC 1.14.15.24). Catalysed by beta-carotene 3-hydroxylase: JGS08_13495.
- Echinenone <=> 3-Hydroxyechinenone. Echinenone + 2 Reduced ferredoxin + H+ + Oxygen <=> 3-Hydroxyechinenone + 2 Oxidized ferredoxin + H2O (R07562, EC 1.14.15.24). Catalysed by beta-carotene 3-hydroxylase: JGS08_13495.
- 3-Hydroxyechinenone <=> Adonixanthin. 3-Hydroxyechinenone + 2 Reduced ferredoxin + H+ + Oxygen <=> Adonixanthin + 2 Oxidized ferredoxin + H2O (R07570, EC 1.14.15.24). Catalysed by beta-carotene 3-hydroxylase: JGS08_13495.
- Zeaxanthin <=> Zeaxanthin diglucoside. Zeaxanthin + 2 UDP-glucose <=> Zeaxanthin diglucoside + 2 UDP (R07574, EC 2.4.1.276). Catalysed by zeaxanthin glucosyltransferase: JGS08_13515.
- Penicillin <=> 6-Aminopenicillanate. Penicillin + H2O <=> Carboxylate + 6-Aminopenicillanate (R02170, EC 3.5.1.11). Catalysed by penicillin G amidase: JGS08_24945.
- Fe-coproporphyrin III <=> Coproporphyrin III. Fe-coproporphyrin III + 2 H+ <=> Coproporphyrin III + Fe2+ (R11329, EC 4.99.1.9). Catalysed by protoporphyrin/coproporphyrin ferrochelatase: hemH.
- Aminofructose 6-phosphate <=> Iminoerythrose 4-phosphate. Aminofructose 6-phosphate + D-Ribose 5-phosphate <=> Iminoerythrose 4-phosphate + Sedoheptulose 7-phosphate (R06590, EC 2.2.1.1). Catalysed by transketolase: JGS08_15600, JGS08_15605, JGS08_18915, JGS08_18920, tkt.
- AMP <=> ADP. ATP + AMP <=> 2 ADP (R00127, EC 2.7.4.3). Catalysed by adenylate kinase: adk (JGS08_07505).
- IMP <=> 1-(5'-Phosphoribosyl)-5-formamido-4-imidazolecarboxamide. IMP + H2O <=> 1-(5'-Phosphoribosyl)-5-formamido-4-imidazolecarboxamide (R01127, EC 3.5.4.10). Catalysed by phosphoribosylaminoimidazolecarboxamide formyltransferase / IMP cyclohydrolase: purH (JGS08_23240).
- IMP <=> Xanthosine 5'-phosphate. IMP + NAD+ + H2O <=> Xanthosine 5'-phosphate + NADH + H+ (R01130, EC 1.1.1.205). Catalysed by IMP dehydrogenase: guaB (JGS08_18505).
- Xanthosine 5'-phosphate <=> Xanthine. Xanthosine 5'-phosphate + Diphosphate <=> Xanthine + 5-Phospho-alpha-D-ribose 1-diphosphate (R02142, EC 2.4.2.22, 2.4.2.8). Catalysed by hypoxanthine phosphoribosyltransferase: JGS08_05245; xanthine phosphoribosyltransferase: JGS08_00010.
- Xanthosine 5'-phosphate <=> Xanthosine. Xanthosine 5'-phosphate + H2O <=> Xanthosine + Orthophosphate (R02719, EC 3.1.3.5). Catalysed by 5'-nucleotidase: JGS08_16495; 5'/3'-nucleotidase: surE (JGS08_07765).
- Xanthosine <=> Xanthine. Xanthosine + Orthophosphate <=> Xanthine + alpha-D-Ribose 1-phosphate (R02297, EC 2.4.2.1). Catalysed by purine/pyrimidine-nucleoside phosphorylase: JGS08_17680.
- L-Asparagine <=> L-Aspartate. L-Asparagine + H2O <=> L-Aspartate + Ammonia (R00485, EC 3.5.1.1). Catalysed by L-asparaginase: JGS08_26305.
- Sulfate <=> Adenylyl sulfate. ATP + Sulfate <=> Diphosphate + Adenylyl sulfate (R00529, EC 2.7.7.4). Catalysed by bifunctional enzyme CysN/CysC: cysN (JGS08_21605); sulfate adenylyltransferase subunit 2: cysD (JGS08_21610).
- L-Asparagine <=> L-Aspartate. ATP + L-Aspartate + L-Glutamine + H2O <=> AMP + Diphosphate + L-Asparagine + L-Glutamate (R00578, EC 6.3.5.4). Catalysed by asparagine synthase (glutamine-hydrolysing): JGS08_05970.
- N-Acetylornithine <=> L-Ornithine. N-Acetylornithine + H2O <=> Acetate + L-Ornithine (R00669, EC 3.5.1.16). Catalysed by acetylornithine deacetylase: argE (JGS08_00630), argE (JGS08_25275).
- Ethanol <=> Acetaldehyde. Ethanol + NADP+ <=> Acetaldehyde + NADPH + H+ (R00746, EC 1.1.1.2). Catalysed by alcohol dehydrogenase (NADP+): JGS08_14075, JGS08_16915.
- Ethanol <=> Acetaldehyde. Ethanol + NAD+ <=> Acetaldehyde + NADH + H+ (R00754, EC 1.1.1.1). Catalysed by S-(hydroxymethyl)glutathione dehydrogenase / alcohol dehydrogenase: JGS08_07745; alcohol dehydrogenase: yiaY (JGS08_20915).
- 5-Phosphoribosylamine <=> 5-Phospho-alpha-D-ribose 1-diphosphate. 5-Phosphoribosylamine + Diphosphate + L-Glutamate <=> L-Glutamine + 5-Phospho-alpha-D-ribose 1-diphosphate + H2O (R01072, EC 2.4.2.14). Catalysed by amidophosphoribosyltransferase: purF (JGS08_09105).
- L-Leucine <=> 4-Methyl-2-oxopentanoate. L-Leucine + 2-Oxoglutarate <=> 4-Methyl-2-oxopentanoate + L-Glutamate (R01090, EC 2.6.1.42). Catalysed by branched-chain amino acid aminotransferase: JGS08_19110.
- Butanoyl-CoA <=> Crotonoyl-CoA. Butanoyl-CoA + FAD <=> FADH2 + Crotonoyl-CoA (R01175, EC 1.3.8.7). Catalysed by acyl-CoA dehydrogenase: JGS08_13860.
- alpha-D-Glucose <=> beta-D-Glucose (R01602, EC 5.1.3.3). Catalysed by aldose 1-epimerase: JGS08_04770, JGS08_14375.
- beta-D-Glucose <=> beta-D-Glucose 6-phosphate. ATP + beta-D-Glucose <=> ADP + beta-D-Glucose 6-phosphate (R01600, EC 2.7.1.2). Catalysed by glucokinase: JGS08_19290.
- Apo-[acyl-carrier protein] <=> Acyl-carrier protein. CoA + Apo-[acyl-carrier protein] <=> Adenosine 3',5'-bisphosphate + Acyl-carrier protein (R01625, EC 2.7.8.7). Catalysed by enterobactin synthetase component D / holo-[acyl-carrier protein] synthase: JGS08_06175.
- alpha-D-Glucose <=> alpha-D-Glucose 6-phosphate. ATP + alpha-D-Glucose <=> ADP + alpha-D-Glucose 6-phosphate (R01786, EC 2.7.1.2). Catalysed by glucokinase: JGS08_19290.
- (S)-3-Hydroxybutanoyl-CoA <=> Acetoacetyl-CoA. (S)-3-Hydroxybutanoyl-CoA + NAD+ <=> Acetoacetyl-CoA + NADH + H+ (R01975, EC 1.1.1.35). Catalysed by 3-hydroxyacyl-CoA dehydrogenase / enoyl-CoA hydratase / 3-hydroxybutyryl-CoA epimerase / enoyl-CoA isomerase: fadB (JGS08_10450).
- N-Acetylornithine <=> N-Acetyl-L-glutamate 5-semialdehyde. N-Acetylornithine + 2-Oxoglutarate <=> N-Acetyl-L-glutamate 5-semialdehyde + L-Glutamate (R02283, EC 2.6.1.11). Catalysed by acetylornithine/N-succinyldiaminopimelate aminotransferase: JGS08_14430.
- Prunasin <=> Mandelonitrile. Prunasin + H2O <=> Mandelonitrile + D-Glucose (R02558, EC 3.2.1.21). Catalysed by beta-glucosidase: JGS08_09660, JGS08_11155, JGS08_11845, bglX.
- Prunasin <=> Amygdalin. Prunasin + D-Glucose <=> Amygdalin + H2O (R02985, EC 3.2.1.21). Catalysed by beta-glucosidase: JGS08_09660, JGS08_11155, JGS08_11845, bglX.
- (S)-3-Hydroxybutanoyl-CoA <=> Crotonoyl-CoA. (S)-3-Hydroxybutanoyl-CoA <=> Crotonoyl-CoA + H2O (R03026, EC 4.2.1.17). Catalysed by enoyl-CoA hydratase: JGS08_11875; 3-hydroxyacyl-CoA dehydrogenase / enoyl-CoA hydratase / 3-hydroxybutyryl-CoA epimerase / enoyl-CoA isomerase: fadB.
- (S)-2-Methylbutanoyl-CoA <=> 2-Methylbut-2-enoyl-CoA. (S)-2-Methylbutanoyl-CoA + Acceptor <=> 2-Methylbut-2-enoyl-CoA + Reduced acceptor (R03172, EC 1.3.8.7). Catalysed by acyl-CoA dehydrogenase: JGS08_13860.
- (S,S)-Butane-2,3-diol <=> (S)-Acetoin. (S,S)-Butane-2,3-diol + NAD+ <=> (S)-Acetoin + NADH + H+ (R03707, EC 1.1.1.76). Catalysed by meso-butanediol dehydrogenase / (S,S)-butanediol dehydrogenase / diacetyl reductase: JGS08_04810.
- 5-Phosphoribosylamine <=> 5'-Phosphoribosylglycinamide. ATP + 5-Phosphoribosylamine + Glycine <=> ADP + Orthophosphate + 5'-Phosphoribosylglycinamide (R04144, EC 6.3.4.13). Catalysed by phosphoribosylamine---glycine ligase: purD (JGS08_23245).
- 5'-Phosphoribosylglycinamide <=> 5'-Phosphoribosyl-N-formylglycinamide. 10-Formyltetrahydrofolate + 5'-Phosphoribosylglycinamide <=> Tetrahydrofolate + 5'-Phosphoribosyl-N-formylglycinamide (R04325, EC 2.1.2.2). Catalysed by phosphoribosylglycinamide formyltransferase 1: purN (JGS08_06300).
- 5'-Phosphoribosyl-N-formylglycinamide <=> 2-(Formamido)-N1-(5'-phosphoribosyl)acetamidine. ATP + 5'-Phosphoribosyl-N-formylglycinamide + L-Glutamine + H2O <=> ADP + Orthophosphate + 2-(Formamido)-N1-(5'-phosphoribosyl)acetamidine + L-Glutamate (R04463, EC 6.3.5.3). Catalysed by phosphoribosylformylglycinamidine synthase: purL (JGS08_07270).
- 2-(Formamido)-N1-(5'-phosphoribosyl)acetamidine <=> Aminoimidazole ribotide. ATP + 2-(Formamido)-N1-(5'-phosphoribosyl)acetamidine <=> ADP + Orthophosphate + Aminoimidazole ribotide (R04208, EC 6.3.3.1). Catalysed by phosphoribosylformylglycinamidine cyclo-ligase: purM (JGS08_06305).
- Aminoimidazole ribotide <=> 5-Carboxyamino-1-(5-phospho-D-ribosyl)imidazole. ATP + Aminoimidazole ribotide + HCO3- <=> ADP + Orthophosphate + 5-Carboxyamino-1-(5-phospho-D-ribosyl)imidazole (R07404, EC 6.3.4.18). Catalysed by 5-(carboxyamino)imidazole ribonucleotide synthase: JGS08_26275.
- 5-Carboxyamino-1-(5-phospho-D-ribosyl)imidazole <=> 1-(5-Phospho-D-ribosyl)-5-amino-4-imidazolecarboxylate (R07405, EC 5.4.99.18). Catalysed by 5-(carboxyamino)imidazole ribonucleotide mutase: purE (JGS08_26280).
- 1-(5-Phospho-D-ribosyl)-5-amino-4-imidazolecarboxylate <=> 1-(5'-Phosphoribosyl)-5-amino-4-(N-succinocarboxamide)-imidazole. ATP + 1-(5-Phospho-D-ribosyl)-5-amino-4-imidazolecarboxylate + L-Aspartate <=> ADP + Orthophosphate + 1-(5'-Phosphoribosyl)-5-amino-4-(N-succinocarboxamide)-imidazole (R04591, EC 6.3.2.6). Catalysed by phosphoribosylaminoimidazole-succinocarboxamide synthase: purC (JGS08_08555).
- 1-(5'-Phosphoribosyl)-5-amino-4-(N-succinocarboxamide)-imidazole <=> 1-(5'-Phosphoribosyl)-5-amino-4-imidazolecarboxamide. 1-(5'-Phosphoribosyl)-5-amino-4-(N-succinocarboxamide)-imidazole <=> Fumarate + 1-(5'-Phosphoribosyl)-5-amino-4-imidazolecarboxamide (R04559, EC 4.3.2.2). Catalysed by adenylosuccinate lyase: purB (JGS08_10935).
- 1-(5'-Phosphoribosyl)-5-amino-4-imidazolecarboxamide <=> 1-(5'-Phosphoribosyl)-5-formamido-4-imidazolecarboxamide. 10-Formyltetrahydrofolate + 1-(5'-Phosphoribosyl)-5-amino-4-imidazolecarboxamide <=> Tetrahydrofolate + 1-(5'-Phosphoribosyl)-5-formamido-4-imidazolecarboxamide (R04560, EC 2.1.2.3). Catalysed by phosphoribosylaminoimidazolecarboxamide formyltransferase / IMP cyclohydrolase: purH.
- 5'-Phosphoribosylglycinamide <=> 5'-Phosphoribosyl-N-formylglycinamide. Formate + ATP + 5'-Phosphoribosylglycinamide <=> ADP + Orthophosphate + 5'-Phosphoribosyl-N-formylglycinamide (R06974, EC 6.3.1.21). Catalysed by phosphoribosylglycinamide formyltransferase 2: purT (JGS08_07310).
- (2S,3S)-3-Hydroxy-2-methylbutanoyl-CoA <=> 2-Methylacetoacetyl-CoA. (2S,3S)-3-Hydroxy-2-methylbutanoyl-CoA + NAD+ <=> 2-Methylacetoacetyl-CoA + NADH + H+ (R04203, EC 1.1.1.35). Catalysed by 3-hydroxyacyl-CoA dehydrogenase / enoyl-CoA hydratase / 3-hydroxybutyryl-CoA epimerase / enoyl-CoA isomerase: fadB.
- (2S,3S)-3-Hydroxy-2-methylbutanoyl-CoA <=> 2-Methylbut-2-enoyl-CoA. (2S,3S)-3-Hydroxy-2-methylbutanoyl-CoA <=> 2-Methylbut-2-enoyl-CoA + H2O (R04204, EC 4.2.1.17). Catalysed by enoyl-CoA hydratase: JGS08_11875; 3-hydroxyacyl-CoA dehydrogenase / enoyl-CoA hydratase / 3-hydroxybutyryl-CoA epimerase / enoyl-CoA isomerase: fadB.
- 2-Octaprenyl-6-methoxy-1,4-benzoquinone <=> 2-Octaprenyl-3-methyl-6-methoxy-1,4-benzoquinone. 2-Octaprenyl-6-methoxy-1,4-benzoquinone + S-Adenosyl-L-methionine <=> 2-Octaprenyl-3-methyl-6-methoxy-1,4-benzoquinone + S-Adenosyl-L-homocysteine (R04990). Catalysed by demethylmenaquinone methyltransferase / 2-methoxy-6-polyprenyl-1,4-benzoquinol methylase: ubiE.
- 2-Octaprenyl-3-methyl-5-hydroxy-6-methoxy-1,4-benzoquinone <=> Ubiquinone-8. 2-Octaprenyl-3-methyl-5-hydroxy-6-methoxy-1,4-benzoquinone + S-Adenosyl-L-methionine <=> Ubiquinone-8 + S-Adenosyl-L-homocysteine (R05614, EC 2.1.1.64). Catalysed by 2-polyprenyl-6-hydroxyphenyl methylase / 3-demethylubiquinone-9 3-methyltransferase: ubiG, JGS08_27195.
- meso-2,3-Butanediol <=> (R)-Acetoin. meso-2,3-Butanediol + NAD+ <=> (R)-Acetoin + NADH + H+ (R10505, EC 1.1.1.-). Catalysed by meso-butanediol dehydrogenase / (S,S)-butanediol dehydrogenase / diacetyl reductase: JGS08_04810.
- Very-long-chain acyl-CoA <=> Very-long-chain alpha-carboxyacyl-CoA. ATP + Very-long-chain acyl-CoA + HCO3- <=> ADP + Orthophosphate + Very-long-chain alpha-carboxyacyl-CoA (R13256, EC 6.4.1.-). Catalysed by acetyl-CoA/propionyl-CoA/long-chain acyl-CoA carboxylase, biotin carboxylase, biotin carboxyl carrier protein: JGS08_23980.
- Tabtoxinine-beta-lactam <=> N1-Acetyl-tabtoxinine-beta-lactam. Acetyl-CoA + Tabtoxinine-beta-lactam <=> CoA + N1-Acetyl-tabtoxinine-beta-lactam (R10893, EC 2.3.1.-). Catalysed by acetyltransferase: JGS08_23380.
- UDP-glucose <=> D-Glucose 1-phosphate. UTP + D-Glucose 1-phosphate <=> Diphosphate + UDP-glucose (R00289, EC 2.7.7.9). Catalysed by UTP--glucose-1-phosphate uridylyltransferase: galU (JGS08_12130).
- D-Fructose <=> D-Fructose 6-phosphate. ATP + D-Fructose <=> ADP + D-Fructose 6-phosphate (R00760, EC 2.7.1.4). Catalysed by fructokinase: JGS08_14060.
- Sucrose <=> D-Fructose. Sucrose + H2O <=> D-Fructose + D-Glucose (R00801, EC 3.2.1.26). Catalysed by beta-fructofuranosidase: JGS08_03975.
- Prephytoene diphosphate <=> all-trans-Phytoene + Diphosphate (R07270, EC 2.5.1.32). Catalysed by 15-cis-phytoene synthase: JGS08_13500.
- Enzyme N6-(dihydrolipoyl)lysine + NAD+ <=> Enzyme N6-(lipoyl)lysine + NADH + H+ (R07618, EC 1.8.1.4). Catalysed by dihydrolipoyl dehydrogenase: lpdA.

## Other genes on the map
- JGS08_18400: homospermidine synthase [K00808; EC 2.5.1.44]
- glpE (JGS08_01920): thiosulfate sulfurtransferase GlpE [K02439; EC 2.8.1.1]
- plsX (JGS08_08985): phosphate acyltransferase PlsX [K03621; EC 2.3.1.274]
- JGS08_12665: SidA/IucD/PvdA family monooxygenase [K10531; EC 1.14.13.195, 1.14.13.196]
- aguB (JGS08_25775): N-carbamoylputrescine amidase [K12251; EC 3.5.1.53]

## Modules complete in this genome
- Valine/isoleucine biosynthesis, pyruvate => valine / 2-oxobutanoate => isoleucine (M00019)
- Cysteine biosynthesis, serine => cysteine (M00021)
- Shikimate pathway, phosphoenolpyruvate + erythrose-4P => chorismate (M00022)
- Tryptophan biosynthesis, chorismate => tryptophan (M00023)
- Phenylalanine biosynthesis, chorismate => phenylpyruvate => phenylalanine (M00024)
- Riboflavin biosynthesis, plants and bacteria, GTP => riboflavin/FMN/FAD (M00125)
- C10-C20 isoprenoid biosynthesis, bacteria (M00364)
- Histidine biosynthesis, PRPP => histidine (M00026)
- Tyrosine biosynthesis, chorismate => arogenate => tyrosine (M00040)
- Ubiquinone biosynthesis, prokaryotes, chorismate (+ polyprenyl-PP) => ubiquinol (M00117)
- Threonine biosynthesis, aspartate => homoserine => threonine (M00018)
- Heme biosynthesis, plants and bacteria, glutamate => heme (M00121)
- C5 isoprenoid biosynthesis, non-mevalonate pathway (M00096)
- Lycopene biosynthesis, geranylgeranyl-PP => lycopene (M00097)
- Leucine biosynthesis, 2-oxoisovalerate => 2-oxoisocaproate (M00432)
- Siroheme biosynthesis, glutamyl-tRNA => siroheme (M00846)
- dTDP-L-Rha biosynthesis, Glc-1P => dTDP-L-Rha (M00793)
- Achromobactin biosynthesis, serine + citrate => achromobactin (M01058)
- Zeaxanthin biosynthesis, lycopene => beta-carotene => zeaxanthin (M01045)

## Related pathways
- Glycolysis / Gluconeogenesis; Citrate cycle (TCA cycle); Pentose phosphate pathway; Ascorbate and aldarate metabolism; Mycolic acid biosynthesis; Ubiquinone and other terpenoid-quinone biosynthesis; Arginine biosynthesis; Purine metabolism; Alanine, aspartate and glutamate metabolism; Glycine, serine and threonine metabolism; Monobactam biosynthesis; Cysteine and methionine metabolism; Valine, leucine and isoleucine degradation; Valine, leucine and isoleucine biosynthesis; Lysine biosynthesis; Carbapenem biosynthesis; Histidine metabolism; Tryptophan metabolism; Phenylalanine, tyrosine and tryptophan biosynthesis; Novobiocin biosynthesis; Phosphonate and phosphinate metabolism; Cyanoamino acid metabolism; Starch and sucrose metabolism; Streptomycin biosynthesis; Polyketide sugar unit biosynthesis; Acarbose and validamycin biosynthesis; Glycerophospholipid metabolism; alpha-Linolenic acid metabolism; Glyoxylate and dicarboxylate metabolism; Butanoate metabolism; Riboflavin metabolism; Pantothenate and CoA biosynthesis; Porphyrin metabolism; Terpenoid backbone biosynthesis; Carotenoid biosynthesis; Biosynthesis of various alkaloids; Biosynthesis of various other secondary metabolites; Biosynthesis of various antibiotics; Biosynthesis of various plant secondary metabolites; Biosynthesis of siderophore group nonribosomal peptides
